Lactobacillus agilis strain Marseille (Tjmoutinho/Lactobacillus): Atrazine degradation
Organism: Ligilactobacillus agilis
4 reactions and 3 genes.
The model file names no subsystems; reactions are grouped by the subsystem or pathway that their identifiers have in BiGG, VMH, KEGG or MetaCyc, so a group may be only a fragment of its pathway.

1. rxn04779, EC 3.5.4.-
   H2O + H+ + Cyromazine <-> NH3 + N-Cyclopropylammeline  (cytosol)
   Genes: 1601_._5_._peg_._2000

2. rxn04780, EC 3.5.4.-
   H2O + H+ + N-Cyclopropylammeline <-> NH3 + N-Cyclopropylammelide  (cytosol)
   Genes: 1601_._5_._peg_._2000

3. rxn04781, EC 3.5.4.-
   H2O + H+ + N-Cyclopropylammelide <-> Cyanuric acid + Cyclopropylamine  (cytosol)
   Genes: 1601_._5_._peg_._2000

4. biuret amidohydrolase, EC 3.5.1.84
   H2O + Biuret <-> NH3 + Allophanate  (cytosol)
   Genes: 1601_._5_._peg_._1696 or 1601_._5_._peg_._2011

Genes: 1601_._5_._peg_._2000, 1601_._5_._peg_._1696, 1601_._5_._peg_._2011